Histidine metabolism - Massilia sp. H-1
KEGG pathway mash00340
Organism: Massilia sp. H-1 (Prokaryotes > Bacteria > Pseudomonadati > Pseudomonadota)
Projected from a reference pathway through KEGG orthologs, so not all of it need apply to this organism.
Only part of this genome's gene assignments is listed here.
Class: Metabolism > Amino acid metabolism

Reactions
- 5-(5-Phospho-D-ribosylaminoformimino)-1-(5-phosphoribosyl)-imidazole-4-carboxamide <=> N-(5'-Phospho-D-1'-ribulosylformimino)-5-amino-1-(5''-phospho-D-ribosyl)-4-imidazolecarboxamide (R04640, EC 5.3.1.16). Catalysed by phosphoribosylformimino-5-aminoimidazole carboxamide ribotide isomerase: hisA (LP419_20885).
- N-(5'-Phospho-D-1'-ribulosylformimino)-5-amino-1-(5''-phospho-D-ribosyl)-4-imidazolecarboxamide => D-erythro-1-(Imidazol-4-yl)glycerol 3-phosphate. N-(5'-Phospho-D-1'-ribulosylformimino)-5-amino-1-(5''-phospho-D-ribosyl)-4-imidazolecarboxamide + L-Glutamine <=> D-erythro-1-(Imidazol-4-yl)glycerol 3-phosphate + 1-(5'-Phosphoribosyl)-5-amino-4-imidazolecarboxamide + L-Glutamate (R04558, EC 4.3.2.10). Catalysed by imidazole glycerol-phosphate synthase subunit HisH: hisH (LP419_28535).
- L-Histidine => Hercynine. L-Histidine + 3 S-Adenosyl-L-methionine + H+ <=> Hercynine + 3 S-Adenosyl-L-homocysteine (R01169, EC 2.1.1.44). Catalysed by L-histidine Nalpha-methyltransferase: egtD (LP419_03465).
